Pentose and glucuronate interconversions - Paenibacillus polymyxa SQR-21
KEGG pathway ppq00040
Organism: Paenibacillus polymyxa SQR-21 (Prokaryotes > Bacteria > Bacilli > Paenibacillus)
Genes are placed on KEGG's reference pathway by orthology. The organism may not use every step.
Class: Metabolism > Carbohydrate metabolism

## Glucuronate degradation, glucuronate => pyruvate + glyceraldehyde-3P (module M00061, complete in this genome)
Step 1: D-Glucuronate <=> D-Fructuronate (R01482, EC 5.3.1.12). Catalysed by glucuronate isomerase: uxaC (PPSQR21_021310).
Step 2: D-Fructuronate <=> D-Mannonate. D-Mannonate + NAD+ <=> D-Fructuronate + NADH + H+ (R02454, EC 1.1.1.57). Catalysed by fructuronate reductase: PPSQR21_024270.
Step 3: D-Mannonate <=> 2-Dehydro-3-deoxy-D-gluconate. D-Mannonate <=> 2-Dehydro-3-deoxy-D-gluconate + H2O (R05606, EC 4.2.1.8). Catalysed by mannonate dehydratase: uxuA (PPSQR21_024280).
Step 4: 2-Dehydro-3-deoxy-D-gluconate <=> 2-Dehydro-3-deoxy-6-phospho-D-gluconate. ATP + 2-Dehydro-3-deoxy-D-gluconate <=> ADP + 2-Dehydro-3-deoxy-6-phospho-D-gluconate (R01541, EC 2.7.1.45). Catalysed by 2-dehydro-3-deoxygluconokinase: PPSQR21_048810.
Step 5: 2-Dehydro-3-deoxy-6-phospho-D-gluconate <=> Pyruvate + D-Glyceraldehyde 3-phosphate. 2-Dehydro-3-deoxy-6-phospho-D-gluconate <=> D-Glyceraldehyde 3-phosphate + Pyruvate (R05605, EC 4.1.2.14). Catalysed by 2-dehydro-3-deoxyphosphogluconate aldolase / (4S)-4-hydroxy-2-oxoglutarate aldolase: eda (PPSQR21_048790).

## Galacturonate degradation, bacteria, galacturonate => pyruvate + glyceraldehyde-3P (module M00631, complete in this genome)
Step 1: D-Galacturonate <=> D-Tagaturonate (R01983, EC 5.3.1.12). Catalysed by glucuronate isomerase: uxaC.
Step 2: D-Tagaturonate => D-Altronate. D-Altronate + NAD+ <=> D-Tagaturonate + NADH + H+ (R02555, EC 1.1.1.58). Catalysed by tagaturonate reductase: mtlD (PPSQR21_021350).
Step 3: D-Altronate => 2-Dehydro-3-deoxy-D-gluconate. D-Altronate <=> 2-Dehydro-3-deoxy-D-gluconate + H2O (R01540, EC 4.2.1.7). Catalysed by altronate hydrolase: uxaA (PPSQR21_021360).
Step 4: 2-Dehydro-3-deoxy-D-gluconate <=> 2-Dehydro-3-deoxy-6-phospho-D-gluconate. Reaction R01541 (PPSQR21_048810), as in step 4 of module M00061.
Step 5: 2-Dehydro-3-deoxy-6-phospho-D-gluconate <=> Pyruvate + D-Glyceraldehyde 3-phosphate. Reaction R05605 (eda), as in step 5 of module M00061.

## Further reactions
  UDP-glucose <=> UDP-glucuronate. UDP-glucose + H2O + 2 NAD+ <=> UDP-glucuronate + 2 NADH + 2 H+ (R00286, EC 1.1.1.22). Catalysed by UDPglucose 6-dehydrogenase: ugd (PPSQR21_011950), PPSQR21_012110.
  beta-D-Glucuronoside => D-Glucuronate. H2O + beta-D-Glucuronoside <=> D-Glucuronate + Alcohol (R01478, EC 3.2.1.31). Catalysed by beta-glucuronidase: PPSQR21_025100.
  D-Xylulose <=> D-Xylulose 5-phosphate. ATP + D-Xylulose <=> ADP + D-Xylulose 5-phosphate (R01639, EC 2.7.1.17). Catalysed by xylulokinase: PPSQR21_043280.
  Pectin => Pectate. Pectin + n H2O <=> n Methanol + Pectate (R02362, EC 3.1.1.11). Catalysed by pectinesterase: pemB (PPSQR21_033100).
  D-Glucose 1-phosphate => UDP-glucose. UTP + D-Glucose 1-phosphate <=> Diphosphate + UDP-glucose (R00289, EC 2.7.7.9). Catalysed by UTP--glucose-1-phosphate uridylyltransferase: galU (PPSQR21_003270), PPSQR21_011840, PPSQR21_045970.
  L-Xylulose <=> L-Xylulose 1-phosphate. ATP + L-Xylulose <=> ADP + L-Xylulose 1-phosphate (R01902, EC 2.7.1.5). Catalysed by rhamnulokinase: PPSQR21_022410, PPSQR21_050070.
  L-Xylulose 1-phosphate <=> Glycerone phosphate + Glycolaldehyde (R01785, EC 4.1.2.19). Catalysed by rhamnulose-1-phosphate aldolase: PPSQR21_050090.
  L-Xylulose <=> L-Lyxose (R01906, EC 5.3.1.-). Catalysed by L-rhamnose isomerase / sugar isomerase: PPSQR21_022400.
  2,5-Dioxopentanoate => 2-Oxoglutarate. 2,5-Dioxopentanoate + NAD+ + H2O <=> 2-Oxoglutarate + NADH + H+ (R11768, EC 1.2.1.-). Catalysed by alpha-ketoglutaric semialdehyde dehydrogenase: PPSQR21_010230.
  D-Xylose <=> D-Xylulose (R01432, EC 5.3.1.5). Catalysed by xylose isomerase: xylA (PPSQR21_043290).
  Pectate => 4-(4-Deoxy-alpha-D-gluc-4-enuronosyl)-D-galacturonate. Pectate <=> 4-(4-Deoxy-alpha-D-gluc-4-enuronosyl)-D-galacturonate + Pectate (R02361, EC 4.2.2.2). Catalysed by pectate lyase: pelB (PPSQR21_002420), PPSQR21_037180; pectate lyase C: PPSQR21_009310.
  5-Dehydro-4-deoxy-D-glucuronate <=> (4S)-4,6-Dihydroxy-2,5-dioxohexanoate (R04383, EC 5.3.1.17). Catalysed by 4-deoxy-L-threo-5-hexosulose-uronate ketol-isomerase: kduI (PPSQR21_048800).
  4-Deoxy-L-threo-hex-4-enopyranuronate <=> 5-Dehydro-4-deoxy-D-glucuronate (R13196, EC 4.2.99.25). Catalysed by unsaturated pyranuronate lyase: PPSQR21_037050.
  2-Dehydro-3-deoxy-D-gluconate <=> (4S)-4,6-Dihydroxy-2,5-dioxohexanoate. 2-Dehydro-3-deoxy-D-gluconate + NAD+ <=> (4S)-4,6-Dihydroxy-2,5-dioxohexanoate + NADH + H+ (R01542, EC 1.1.1.127). Catalysed by 2-dehydro-3-deoxy-D-gluconate 5-dehydrogenase: PPSQR21_048780.
  D-Ribulose 5-phosphate <=> D-Xylulose 5-phosphate (R01529, EC 5.1.3.1). Catalysed by ribulose-phosphate 3-epimerase: rpe (PPSQR21_030740).
  L-Arabinose <=> L-Ribulose (R01761, EC 5.3.1.4). Catalysed by L-arabinose isomerase: araA (PPSQR21_051010).
  L-Ribulose 5-phosphate <=> D-Xylulose 5-phosphate (R05850, EC 5.1.3.4). Catalysed by L-ribulose-5-phosphate 4-epimerase: PPSQR21_051020.

## Modules complete in this genome
  Glucuronate degradation, glucuronate => pyruvate + glyceraldehyde-3P (M00061)
  Galacturonate degradation, bacteria, galacturonate => pyruvate + glyceraldehyde-3P (M00631)
